Gut microbiome atlas model msp_0825: Lysine biosynthesis
Organism: Firmicutes bacterium CAG:791 (metagenomic species pangenome msp_0825)
14 reactions.
The model file names no subsystems; reactions are grouped by the subsystem or pathway that their identifiers have in BiGG, VMH, KEGG or MetaCyc, so a group may be only a fragment of its pathway.

- H2O + Acetyl-CoA + 2-Oxoglutarate -> CoA + H+ + Homocitrate in the cytosol. 2-Hydroxybutane-1,2,4-tricarboxylate 2-oxoglutarate-lyase (EC 2.3.3.14, 4.1.3.21), no gene assigned.
- 2-Oxoglutarate + L-2-Aminoadipate <-> L-Glutamate + 2-Oxoadipate in the cytosol. L-2-Aminoadipate:2-oxoglutarate aminotransferase (EC 2.6.1.39), no gene assigned.
- 2-Oxoglutarate + N-acetyl-LL-2,6-diaminopimelate <-> L-Glutamate + L-2-Acetamido-6-oxopimelate in the cytosol. Acetyl-L,L-diaminopimelate aminotransferase (EC 2.6.1.-), no gene assigned.
- 2-Oxoglutarate + N-Succinyl-L-2,6-diaminopimelate <-> L-Glutamate + N-Succinyl-L-2-amino-6-oxopimelate in the cytosol. N-Succinyl-L-2,6-diaminoheptanedioate:2-ocoglytarate (EC 2.6.1.17), no gene assigned.
- H2O + Acetyl-CoA + tetrahydrodipicolinate <-> CoA + L-2-Acetamido-6-oxopimelate in the cytosol. Acetyl-CoA:L-2,3,4,5-tetrahydrodipicolinate N2-acetyltransferase (EC 2.3.1.89), no gene assigned.
- H2O + N-acetyl-LL-2,6-diaminopimelate -> Acetate + LL-2,6-Diaminopimelate in the cytosol. N6-Acetyl-LL-2,6-diaminoheptanedioate amidohydrolase (EC 3.5.1.47), no gene assigned.
- LL-2,6-Diaminopimelate <-> meso-2,6-Diaminopimelate in the cytosol. LL-2,6-Diaminoheptanedioate 2-epimerase (EC 5.1.1.7), no gene assigned.
- H+ + meso-2,6-Diaminopimelate -> CO2 + L-Lysine in the cytosol. meso-2,6-Diaminoheptanedioate carboxy-lyase (EC 4.1.1.20), no gene assigned.
- H2O + NADP + meso-2,6-Diaminopimelate <-> NADPH + NH3 + H+ + L-2-Amino-6-oxopimelate in the cytosol. meso-2,6-diaminoheptanedioate:NADP+ oxidoreductase (deaminating) (EC 1.4.1.16), no gene assigned.
- ATP + meso-2,6-Diaminopimelate + UDP-N-acetylmuramoyl-L-alanyl-D-glutamate -> ADP + Phosphate + H+ + UDP-N-acetylmuramoyl-L-alanyl-D-gamma-glutamyl-meso-2-6-diaminopimelate in the cytosol. UDP-N-acetylmuramoyl-L-alanyl-D-glutamate:meso-2,6- (EC 6.3.2.13), no gene assigned.
- ATP + Ala-Ala + UDP-N-acetylmuramoyl-L-alanyl-D-gamma-glutamyl-meso-2-6-diaminopimelate -> ADP + Phosphate + H+ + UDP-N-acetylmuramoyl-L-alanyl-D-glutamyl-6-carboxy-L-lysyl-D-alanyl- D-alanine in the cytosol. UDP-N-acetylmuramoyl-L-alanyl-D-glutamyl-meso-2,6- (EC 6.3.2.10, 6.3.2.15), no gene assigned.
- 2-Oxoglutarate + LL-2,6-Diaminopimelate -> H2O + L-Glutamate + H+ + tetrahydrodipicolinate in the cytosol. LL-2,6-diaminoheptanedioate:2-oxoglutarate aminotransferase (EC 2.6.1.83), no gene assigned.
- NAD + tetrahydrodipicolinate <-> NADH + H+ + Dihydrodipicolinate in the cytosol. 2,3,4,5-Tetrahydrodipicolinate:NAD+ oxidoreductase (EC 1.3.1.26), no gene assigned.
- NADP + tetrahydrodipicolinate <-> NADPH + H+ + Dihydrodipicolinate in the cytosol. 2,3,4,5-Tetrahydrodipicolinate:NADP+ oxidoreductase (EC 1.3.1.26), no gene assigned.